AGORA2 Bacteroides fragilis HMW 610: Inositol phosphate metabolism
Organism: Bacteroides fragilis HMW 610
9 reactions and 8 genes.

- D-2,3-Diketo 4-deoxy-epi-inositol + Water => 5-Deoxy glucuronic acid + proton in the cytosol. D-2,3-Dikety 4-deoxy-epi-inisitol dehydratase (EC 3.7.1.22), encoded by HMPREF1203_RS18975. MetaNetX MNXR75503.
- Water + 1-phosphatidyl-1D-myo-inositol 3,4-bisphosphate(5-) => 1-phosphatidyl-1D-myo-inositol 3-phosphate(3-) + hydrogenphosphate in the cytosol. 1-Phosphatidyl-1D-Myo-Inositol-3, 4-Bisphosphate 4-Phosphohydrolase (EC 3.1.3.66), encoded by HMPREF1203_RS10970. Rhea 17196; KEGG R07299.
- ATP + 1D-myo-inositol 1,4,5-trisphosphate(6-) => ADP + proton + 1D-myo-inositol 1,3,4,5-tetrakisphosphate(8-) in the cytosol. Inositol-1, 4, 5-Trisphosphate 3-Kinase, encoded by HMPREF1203_RS14445 or WP_005807880.1. MetaNetX MNXR101564.
- Water + 1D-myo-inositol 1-phosphate(2-) => myo-inositol + hydrogenphosphate in the cytosol. Myo-Inositol 1-Phosphatase (EC 3.1.3.25), encoded by HMPREF1203_RS03350. Rhea 27673; KEGG R01185; MetaNetX MNXR101570.
- Water + 1D-myo-Inositol 3,4-bisphosphate => 1D-myo-inositol 3-phosphate(2-) + hydrogenphosphate in the cytosol. Inositol-3, 4-Bisphosphate 4-Phosphatase (EC 3.1.3.66), encoded by HMPREF1203_RS10970. MetaNetX MNXR100776.
- Water + 1D-myo-inositol 3-phosphate(2-) => myo-inositol + hydrogenphosphate in the cytosol. Myo-Inositol 3-Phosphatase (EC 3.1.3.25), encoded by HMPREF1203_RS03350. Rhea 30742; KEGG R01187; MetaNetX MNXR101574.
- Water + 1D-myo-inositol 4-phosphate(2-) => myo-inositol + hydrogenphosphate in the cytosol. Myo-Inositol 4-Phosphatase (EC 3.1.3.25), encoded by HMPREF1203_RS03350. Rhea 30738; KEGG R01186; MetaNetX MNXR101579.
- Water + myo-inositol hexakisphosphate(12-) <=> myo-inositol 1,3,4,5,6-pentakisphosphate(10-) + hydrogenphosphate in the cytosol. myo-Inositol-hexakisphosphate 6-phosphohydrolase, encoded by WP_005777787.1 or HMPREF1203_RS19770.
- ATP + 1-phosphatidyl-1D-myo-inositol 4-phosphate(3-) <=> ADP + proton + phosphatidylinositol 4,5-bisphosphate in the cytosol. ATP:1-phosphatidyl-1D-myo-inositol-4-phosphate 5-phosphotransferase, encoded by WP_005812227.1.